A KEGG organism pathway
Organism: Vibrio vulnificus CMCP6 (Prokaryotes > Bacteria > other Gammaproteobacteria > Vibrio)
Projected from a reference pathway through KEGG orthologs, so not all of it need apply to this organism.

Reaction sequence 1
1. D-Fructose 6-phosphate => D-Glucosamine 6-phosphate. L-Glutamine + D-Fructose 6-phosphate <=> L-Glutamate + D-Glucosamine 6-phosphate (R00768, EC 2.6.1.16). Catalysed by glutamine---fructose-6-phosphate transaminase (isomerizing): glmS (VV1_0641).
2. D-Glucosamine 6-phosphate => alpha-D-Glucosamine 1-phosphate. alpha-D-Glucosamine 1-phosphate <=> D-Glucosamine 6-phosphate (R02060, EC 5.4.2.10). Catalysed by phosphoglucosamine mutase: glmM (VV1_1692).
3. alpha-D-Glucosamine 1-phosphate => N-Acetyl-alpha-D-glucosamine 1-phosphate. Acetyl-CoA + alpha-D-Glucosamine 1-phosphate <=> CoA + N-Acetyl-alpha-D-glucosamine 1-phosphate (R05332, EC 2.3.1.157). Catalysed by bifunctional UDP-N-acetylglucosamine pyrophosphorylase / glucosamine-1-phosphate N-acetyltransferase: glmU (VV1_1023).
4. N-Acetyl-alpha-D-glucosamine 1-phosphate => UDP-N-acetyl-alpha-D-glucosamine. UTP + N-Acetyl-alpha-D-glucosamine 1-phosphate <=> Diphosphate + UDP-N-acetyl-alpha-D-glucosamine (R00416, EC 2.7.7.23). Catalysed by bifunctional UDP-N-acetylglucosamine pyrophosphorylase / glucosamine-1-phosphate N-acetyltransferase: glmU.
5. UDP-N-acetyl-alpha-D-glucosamine => UDP-N-acetyl-3-(1-carboxyvinyl)-D-glucosamine. Phosphoenolpyruvate + UDP-N-acetyl-alpha-D-glucosamine <=> UDP-N-acetyl-3-(1-carboxyvinyl)-D-glucosamine + Orthophosphate (R00660, EC 2.5.1.7). Catalysed by UDP-N-acetylglucosamine 1-carboxyvinyltransferase: murA (VV1_0679).
6. UDP-N-acetyl-3-(1-carboxyvinyl)-D-glucosamine => UDP-N-acetylmuramate. UDP-N-acetylmuramate + NAD+ <=> UDP-N-acetyl-3-(1-carboxyvinyl)-D-glucosamine + NADH + H+ (R03191, EC 1.3.1.98). Catalysed by UDP-N-acetylmuramate dehydrogenase: murB (VV1_1197). Alternatively: UDP-N-acetylmuramate + NADP+ <=> UDP-N-acetyl-3-(1-carboxyvinyl)-D-glucosamine + NADPH + H+ (R03192, EC 1.3.1.98). Catalysed by UDP-N-acetylmuramate dehydrogenase: murB.

Reaction sequence 2
1. UDP-N-acetyl-alpha-D-glucosamine => UDP-2-acetamido-4-dehydro-2,6-dideoxyglucose. UDP-N-acetyl-alpha-D-glucosamine <=> UDP-2-acetamido-4-dehydro-2,6-dideoxyglucose + H2O (R10266, EC 4.2.1.135). Catalysed by UDP-N-acetylglucosamine 4,6-dehydratase: VV1_0775; UDP-N-acetylglucosamine 4,6-dehydratase: VV1_0811.
2. UDP-2-acetamido-4-dehydro-2,6-dideoxyglucose => UDP-2-acetamido-4-amino-2,4,6-trideoxy-alpha-D-glucose. UDP-2-acetamido-4-amino-2,4,6-trideoxy-alpha-D-glucose + 2-Oxoglutarate <=> UDP-2-acetamido-4-dehydro-2,6-dideoxyglucose + L-Glutamate (R04529, EC 2.6.1.34). Catalysed by UDP-4-amino-4,6-dideoxy-N-acetyl-beta-L-idosamine transaminase / UDP-N-acetylbacillosamine transaminase: VV1_0810.
3. UDP-2-acetamido-4-amino-2,4,6-trideoxy-alpha-D-glucose => UDP-2-acetamido-4-(D-alanylamino)-2,4,6-trideoxy-alpha-D-glucopyranose. UDP-2-acetamido-4-amino-2,4,6-trideoxy-alpha-D-glucose + D-Alanine <=> UDP-2-acetamido-4-(D-alanylamino)-2,4,6-trideoxy-alpha-D-glucopyranose + H2O (R12557). Catalysed by UDP-N-acetylbacillosamine alanyltransferase: VV1_0809.
4. UDP-2-acetamido-4-(D-alanylamino)-2,4,6-trideoxy-alpha-D-glucopyranose <=> UDP-2-acetamido-4-(D-alanylamino)-2,4,6-trideoxy-alpha-D-mannopyranose (R12558, EC 5.1.3.-). Catalysed by UDP-2-acetamido-4-(D-alanylamino)-2,4,6-trideoxy-alpha-D-glucose 2-epimerase: VV1_0807.
5. UDP-2-acetamido-4-(D-alanylamino)-2,4,6-trideoxy-alpha-D-mannopyranose => 2-Acetamido-4-(D-alanylamino)-2,4,6-trideoxy-D-mannopyranose. UDP-2-acetamido-4-(D-alanylamino)-2,4,6-trideoxy-alpha-D-mannopyranose + H2O <=> 2-Acetamido-4-(D-alanylamino)-2,4,6-trideoxy-D-mannopyranose + UDP (R12559, EC 3.6.1.-). Catalysed by UDP-2,4-diacetamido-2,4,6-trideoxy-beta-L-gulopyranose hydrolase / UDP-2-acetamido-4-(D-alanylamino)-2,4,6-trideoxy-alpha-D-mannopyranose hydrolase: VV1_0804.
6. 2-Acetamido-4-(D-alanylamino)-2,4,6-trideoxy-D-mannopyranose => 5-N-Acetyl-7-N-(D-alanyl)-legionaminic acid. 2-Acetamido-4-(D-alanylamino)-2,4,6-trideoxy-D-mannopyranose + Phosphoenolpyruvate + H2O <=> 5-N-Acetyl-7-N-(D-alanyl)-legionaminic acid + Orthophosphate (R12567, EC 2.5.1.-). Catalysed by 2-acetamido-4-(D-alanylamino)-2,4,6-trideoxy-D-mannopyranose transferase: VV1_0808.
7. 5-N-Acetyl-7-N-(D-alanyl)-legionaminic acid => CMP-5-N-acetyl-7-N-(D-alanyl)-legionaminic acid. 5-N-Acetyl-7-N-(D-alanyl)-legionaminic acid + CTP <=> CMP-5-N-acetyl-7-N-(D-alanyl)-legionaminic acid + Diphosphate (R12562, EC 2.7.7.-). Catalysed by 5-N-acetyl-7-N-(D-alanyl)-legionaminic acid cytidylyltransferase: VV1_0803.

Reaction sequence 3
1. Sedoheptulose 7-phosphate <=> D-glycero-beta-D-manno-Heptose 7-phosphate (R05645, EC 5.3.1.28). Catalysed by D-sedoheptulose 7-phosphate isomerase: gmhA (VV1_1897).
2. D-glycero-beta-D-manno-Heptose 7-phosphate => D-glycero-beta-D-manno-Heptose 1,7-bisphosphate. ATP + D-glycero-beta-D-manno-Heptose 7-phosphate <=> ADP + D-glycero-beta-D-manno-Heptose 1,7-bisphosphate (R05646, EC 2.7.1.167). Catalysed by D-beta-D-heptose 7-phosphate kinase / D-beta-D-heptose 1-phosphate adenosyltransferase: VV1_0613.
3. D-glycero-beta-D-manno-Heptose 1,7-bisphosphate => D-glycero-beta-D-manno-Heptose 1-phosphate. D-glycero-beta-D-manno-Heptose 1,7-bisphosphate + H2O <=> D-glycero-beta-D-manno-Heptose 1-phosphate + Orthophosphate (R05647, EC 3.1.3.82). Catalysed by D-glycero-D-manno-heptose 1,7-bisphosphate phosphatase: VV1_0291.
4. D-glycero-beta-D-manno-Heptose 1-phosphate => ADP-D-glycero-beta-D-manno-heptose. ATP + D-glycero-beta-D-manno-Heptose 1-phosphate <=> Diphosphate + ADP-D-glycero-beta-D-manno-heptose (R05644, EC 2.7.7.70). Catalysed by D-beta-D-heptose 7-phosphate kinase / D-beta-D-heptose 1-phosphate adenosyltransferase: VV1_0613.
5. ADP-D-glycero-beta-D-manno-heptose <=> ADP-L-glycero-beta-D-manno-heptose (R05176, EC 5.1.3.20). Catalysed by ADP-L-glycero-D-manno-heptose 6-epimerase: rfaD (VV1_0796).

Reaction sequence 4
1. D-Ribulose 5-phosphate => D-Arabinose 5-phosphate. D-Arabinose 5-phosphate <=> D-Ribulose 5-phosphate (R01530, EC 5.3.1.13). Catalysed by arabinose-5-phosphate isomerase: VV1_0687.
2. D-Arabinose 5-phosphate => 3-Deoxy-D-manno-octulosonate 8-phosphate. 3-Deoxy-D-manno-octulosonate 8-phosphate + Orthophosphate <=> Phosphoenolpyruvate + D-Arabinose 5-phosphate + H2O (R03254, EC 2.5.1.55). Catalysed by 2-dehydro-3-deoxyphosphooctonate aldolase (KDO 8-P synthase): kdsA (VV1_0249).
3. 3-Deoxy-D-manno-octulosonate 8-phosphate => 3-Deoxy-D-manno-octulosonate. 3-Deoxy-D-manno-octulosonate 8-phosphate + H2O <=> 3-Deoxy-D-manno-octulosonate + Orthophosphate (R03350, EC 3.1.3.45). Catalysed by 3-deoxy-D-manno-octulosonate 8-phosphate phosphatase (KDO 8-P phosphatase): VV1_0688.
4. 3-Deoxy-D-manno-octulosonate => CMP-3-deoxy-D-manno-octulosonate. CTP + 3-Deoxy-D-manno-octulosonate <=> Diphosphate + CMP-3-deoxy-D-manno-octulosonate (R03351, EC 2.7.7.38). Catalysed by 3-deoxy-manno-octulosonate cytidylyltransferase (CMP-KDO synthetase): kdsB (VV1_2088).

Reaction sequence 5
1. alpha-D-Galactose => alpha-D-Galactose 1-phosphate. ATP + alpha-D-Galactose <=> ADP + alpha-D-Galactose 1-phosphate (R01092, EC 2.7.1.6). Catalysed by galactokinase: galK (VV1_1772).
2. alpha-D-Galactose 1-phosphate => UDP-alpha-D-galactose. UDP-glucose + alpha-D-Galactose 1-phosphate <=> D-Glucose 1-phosphate + UDP-alpha-D-galactose (R00955, EC 2.7.7.12). Catalysed by UDPglucose--hexose-1-phosphate uridylyltransferase: galT (VV1_1771), galT (VV2_1094).

Reaction sequence 6
1. UDP-N-acetyl-alpha-D-glucosamine <=> UDP-N-acetyl-D-mannosamine (R00420, EC 5.1.3.14). Catalysed by UDP-N-acetylglucosamine 2-epimerase (non-hydrolysing): VV1_0780.
2. UDP-N-acetyl-D-mannosamine => UDP-N-acetyl-D-mannosaminouronate. UDP-N-acetyl-D-mannosamine + 2 NAD+ + H2O <=> UDP-N-acetyl-D-mannosaminouronate + 2 NADH + 2 H+ (R03317, EC 1.1.1.336). Catalysed by UDP-N-acetyl-D-mannosaminuronic acid dehydrogenase: VV1_0779.

Reaction sequence 7 (genes listed for only part of it)
1. alpha-D-Glucose => alpha-D-Glucose 6-phosphate. Reaction R01786 or R02189. No gene is listed for this step.
2. alpha-D-Glucose 6-phosphate => D-Glucose 1-phosphate. D-Glucose 1-phosphate <=> alpha-D-Glucose 6-phosphate (R00959, EC 5.4.2.2). Catalysed by phosphoglucomutase: pgm (VV1_0169).
3. D-Glucose 1-phosphate => UDP-glucose. UTP + D-Glucose 1-phosphate <=> Diphosphate + UDP-glucose (R00289, EC 2.7.7.9). Catalysed by UTP--glucose-1-phosphate uridylyltransferase: galU (VV1_1428).

Reaction sequence 8 (genes listed for only part of it)
1. Sedoheptulose 7-phosphate <=> D-glycero-alpha-D-manno-Heptose 7-phosphate (R09769, EC 5.3.1.28). Catalysed by D-sedoheptulose 7-phosphate isomerase: gmhA.
2. D-glycero-alpha-D-manno-Heptose 7-phosphate => D-glycero-alpha-D-manno-Heptose 1,7-bisphosphate. Reaction R09770. No gene is listed for this step.
3. D-glycero-alpha-D-manno-Heptose 1,7-bisphosphate => D-glycero-alpha-D-manno-Heptose 1-phosphate. D-glycero-alpha-D-manno-Heptose 1,7-bisphosphate + H2O <=> D-glycero-alpha-D-manno-Heptose 1-phosphate + Orthophosphate (R09771, EC 3.1.3.83). Catalysed by D-glycero-D-manno-heptose 1,7-bisphosphate phosphatase: VV1_0291.
4. D-glycero-alpha-D-manno-Heptose 1-phosphate => GDP-D-glycero-alpha-D-manno-heptose. Reaction R09772. No gene is listed for this step.

Reaction sequence 9 (genes listed for only part of it)
1. D-Fructose 6-phosphate <=> D-Mannose 6-phosphate. D-Mannose 6-phosphate <=> D-Fructose 6-phosphate (R00772, EC 5.3.1.8). Catalysed by mannose-6-phosphate isomerase: manA (VV2_0515), manA (VV2_1348).
2. D-Mannose 6-phosphate <=> D-Mannose 1-phosphate (R01818, EC 5.4.2.8). Catalysed by phosphomannomutase: VV2_0569.
3. D-Mannose 1-phosphate => GDP-mannose. Reaction R00885. No gene is listed for this step.

Further reactions
  UDP-N-acetyl-alpha-D-glucosamine => UDP-2-acetamido-2,6-dideoxy-beta-L-arabino-hexos-4-ulose. UDP-N-acetyl-alpha-D-glucosamine <=> UDP-2-acetamido-2,6-dideoxy-beta-L-arabino-hexos-4-ulose + H2O (R09697, EC 4.2.1.115). Catalysed by UDP-N-acetylglucosamine 4,6-dehydratase: VV1_0811.
  UDP-2-acetamido-2,6-dideoxy-beta-L-arabino-hexos-4-ulose => UDP-4-amino-4,6-dideoxy-N-acetyl-beta-L-idosamine. UDP-2-acetamido-2,6-dideoxy-beta-L-arabino-hexos-4-ulose + L-Glutamate <=> UDP-4-amino-4,6-dideoxy-N-acetyl-beta-L-idosamine + 2-Oxoglutarate (R12606, EC 2.6.1.-). Catalysed by UDP-4-amino-4,6-dideoxy-N-acetyl-beta-L-idosamine transaminase / UDP-N-acetylbacillosamine transaminase: VV1_0810.
  UDP-2,4-diacetamido-2,4,6-trideoxy-beta-L-gulose => 2,4-Diacetamido-2,4,6-trideoxy-beta-L-gulose. UDP-2,4-diacetamido-2,4,6-trideoxy-beta-L-gulose + H2O <=> 2,4-Diacetamido-2,4,6-trideoxy-beta-L-gulose + UDP (R12564, EC 3.6.1.-). Catalysed by UDP-2,4-diacetamido-2,4,6-trideoxy-beta-L-gulopyranose hydrolase / UDP-2-acetamido-4-(D-alanylamino)-2,4,6-trideoxy-alpha-D-mannopyranose hydrolase: VV1_0804.
  1,6-Anhydro-N-acetyl-beta-muramate => N-Acetylmuramic acid 6-phosphate. ATP + 1,6-Anhydro-N-acetyl-beta-muramate + H2O <=> ADP + N-Acetylmuramic acid 6-phosphate (R12755, EC 2.7.1.170). Catalysed by anhydro-N-acetylmuramic acid kinase: VV1_0497.
  UDP-glucose => UDP-glucuronate. UDP-glucose + H2O + 2 NAD+ <=> UDP-glucuronate + 2 NADH + 2 H+ (R00286, EC 1.1.1.22). Catalysed by UDPglucose 6-dehydrogenase: VV1_0774.
  N-Acetyl-D-glucosamine => N-Acetyl-D-glucosamine 6-phosphate. ATP + N-Acetyl-D-glucosamine <=> ADP + N-Acetyl-D-glucosamine 6-phosphate (R01201, EC 2.7.1.59). Catalysed by N-acetylglucosamine kinase: VV1_2570.
  UDP-glucose <=> UDP-alpha-D-galactose (R00291, EC 5.1.3.2). Catalysed by UDP-glucose 4-epimerase: galE (VV1_1342), galE (VV1_1770), galE (VV2_1095).
  D-Glucose 1-phosphate => ADP-glucose. ATP + D-Glucose 1-phosphate <=> Diphosphate + ADP-glucose (R00948, EC 2.7.7.27). Catalysed by glucose-1-phosphate adenylyltransferase: glgC (VV1_2131), glgC (VV2_0214).
  alpha-D-Glucose 6-phosphate <=> D-Fructose 6-phosphate (R13199, EC 5.3.1.9). Catalysed by glucose-6-phosphate isomerase: VV1_1396.

Name of this pathway: Biosynthesis of nucleotide sugars - Vibrio vulnificus CMCP6
KEGG pathway vvu01250
Class: Pathway map

Modules complete in this genome
  CMP-KDO biosynthesis, ribulose-5P => CMP-KDO (M00063)
  ADP-LDmanHep biosynthesis, sedoheptulose-7P => ADP-LDmanHep (M00064)
  UDP-Gal biosynthesis, Gal => UDP-Gal (M00554)
  UDP-GlcNAc biosynthesis, prokaryotes, Fru-6P => UDP-GlcNAc (M00909)
  UDP-MurNAc biosynthesis, Fru-6P => UDP-MurNAc (M00995)
  UDP-ManNAcA biosynthesis, UDP-GlcNAc => UDP-ManNAcA (M01014)
  CMP-Leg5Ac7Ala biosynthesis, UDP-GlcNAc => CMP-Leg5Ac7Ala (M01012)
